pentachlorophenol degradation in an organism or community that the file does not name
Subsystem of ecoli_k12 (kshitijtandon/fisabio-gapseq-workshop), a genome-scale metabolic model of an organism or community that the file does not name. It holds 28 reactions and 10 genes.

1. 3-oxoadipate:NAD+ oxidoreductase (rxn02141_c0), EC 1.3.1.32
   H+ + NADH + Maleylacetate → NAD + 3-Oxoadipate  (cytosol)
   Genes: NP_414846.1 or NP_415816.1 or NP_415903.4 or NP_415933.1 or NP_415961.1 or NP_416042.2 or NP_417147.1 or NP_418045.4

2. 3-oxoadipate:NADP+ oxidoreductase (rxn02142_c0), EC 1.3.1.32
   H+ + NADPH + Maleylacetate → NADP + 3-Oxoadipate  (cytosol)
   Genes: NP_414846.1 or NP_415816.1 or NP_415903.4 or NP_415933.1 or NP_415961.1 or NP_416042.2 or NP_417147.1 or NP_418045.4

3. S-(2,2-dichloro-1-hydroxy)ethyl-glutathione 2,2-dichloroacetaldehyde-lyase (glutathione-forming) (rxn04894_c0), EC 2.5.1.18
   S-(2,2-Dichloro-1-hydroxy)ethyl glutathione → GSH + 2,2-Dichloroacetaldehyde  (cytosol)
   Genes: NP_415359.4

4. rxn03702 (rxn03702_c0), EC 1.8.5.7
   2 GSH + Tetrachlorohydroquinone ⇌ H+ + Oxidized glutathione + Cl- + 2,3,6-Trichlorohydroquinone  (cytosol)
   Genes: NP_417573.1

5. rxn03703 (rxn03703_c0), EC 2.5.1.18
   2 GSH + 2,3,6-Trichlorohydroquinone ⇌ H+ + Oxidized glutathione + Cl- + 2,6-Dichlorohydroquinone  (cytosol)
   Genes: NP_415359.4

6. 1,1-dichloroethylene-epoxide:glutathione S-(chloroepoxyethyl)transferase [2-(S-glutathionyl)acetyl-chloride-forming] (rxn04895_c0), EC 2.5.1.18
   GSH + 2,2-Dichlorooxirane ⇌ H+ + Cl- + 2-(S-Glutathionyl)acetyl chloride  (cytosol)
   Genes: NP_415359.4

7. chloroacetyl-chloride:glutathione S-chloroacetyltransferase (rxn04896_c0), EC 2.5.1.18
   GSH + Chloroacetyl chloride ⇌ H+ + Cl- + S-(2-Chloroacetyl)glutathione  (cytosol)
   Genes: NP_415359.4

8. trichloroethene:glutathione S-(1,2-dichlorovinyl)transferase (rxn04903_c0), EC 2.5.1.18
   GSH + TCE ⇌ H+ + Cl- + DCVG  (cytosol)
   Genes: NP_415359.4

9. 2-(S-glutathionyl)acetyl-chloride:glutathione 2-(S-glutathionyl)acetyltransferase (rxn07181_c0), EC 2.5.1.18
   GSH + 2-(S-Glutathionyl)acetyl chloride ⇌ H+ + Cl- + 2-(S-Glutathionyl)acetyl glutathione  (cytosol)
   Genes: NP_415359.4

10. (1R)-hydroxy-(2R)-glutathionyl-1,2-dihydronaphthalene glutathione-lyase (epoxide-forming) (rxn04809_c0), EC 2.5.1.18
   GSH + (1R,2S)-Naphthalene epoxide ⇌ (1R)-Hydroxy-(2R)-glutathionyl-1,2-dihydronaphthalene  (cytosol)
   Genes: NP_415359.4

11. (1R)-glutathionyl-(2R)-hydroxy-1,2-dihydronaphthalene glutathione-lyase (epoxide-forming) (rxn04810_c0), EC 2.5.1.18
   GSH + (1S,2R)-Naphthalene epoxide ⇌ (1R)-Glutathionyl-(2R)-hydroxy-1,2-dihydronaphthalene  (cytosol)
   Genes: NP_415359.4

12. (1S)-hydroxy-(2S)-glutathionyl-1,2-dihydronaphthalene glutathione-lyase (epoxide-forming) (rxn04811_c0), EC 2.5.1.18
   GSH + (1S,2R)-Naphthalene epoxide ⇌ (1S)-Hydroxy-(2S)-glutathionyl-1,2-dihydronaphthalene  (cytosol)
   Genes: NP_415359.4

13. 1-nitro-7-hydroxy-8-glutathionyl-7,8-dihydronaphthalene glutathione-lyase (epoxide-forming) (rxn04830_c0), EC 2.5.1.18
   GSH + 1-Nitronaphthalene-7,8-oxide ⇌ 1-Nitro-7-hydroxy-8-glutathionyl-7,8-dihydronaphthalene  (cytosol)
   Genes: NP_415359.4

14. 1-nitro-7-glutathionyl-8-hydroxy-7,8-dihydronaphthalene glutathione-lyase (epoxide-forming) (rxn04831_c0), EC 2.5.1.18
   GSH + 1-Nitronaphthalene-7,8-oxide ⇌ 1-Nitro-7-glutathionyl-8-hydroxy-7,8-dihydronaphthalene  (cytosol)
   Genes: NP_415359.4

15. 1-nitro-5-hydroxy-6-glutathionyl-5,6-dihydronaphthalene glutathione-lyase (epoxide-forming) (rxn04832_c0), EC 2.5.1.18
   GSH + 1-Nitronaphthalene-5,6-oxide ⇌ 1-Nitro-5-hydroxy-6-glutathionyl-5,6-dihydronaphthalene  (cytosol)
   Genes: NP_415359.4

16. 1-nitro-5-glutathionyl-6-hydroxy-5,6-dihydronaphthalene glutathione-lyase (epoxide-forming) (rxn04833_c0), EC 2.5.1.18
   GSH + 1-Nitronaphthalene-5,6-oxide ⇌ 1-Nitro-5-glutathionyl-6-hydroxy-5,6-dihydronaphthalene  (cytosol)
   Genes: NP_415359.4

17. 3,4-dihydro-3-hydroxy-4-S-glutathionyl bromobenzene glutathione-lyase (epoxide-forming) (rxn04872_c0), EC 2.5.1.18
   GSH + Bromobenzene-3,4-oxide ⇌ 3,4-Dihydro-3-hydroxy-4-S-glutathionyl bromobenzene  (cytosol)
   Genes: NP_415359.4

18. 2,3-dihydro-2-S-glutathionyl-3-hydroxy bromobenzene glutathione-lyase (epoxide-forming) (rxn04873_c0), EC 2.5.1.18
   GSH + Bromobenzene-2,3-oxide ⇌ 2,3-Dihydro-2-S-glutathionyl-3-hydroxy bromobenzene  (cytosol)
   Genes: NP_415359.4

19. 4,5-dihydro-4-hydroxy-5-S-glutathionyl-benzo[a]pyrene glutathione-lyase (epoxide-forming) (rxn04886_c0), EC 2.5.1.18
   GSH + Benzo[a]pyrene-4,5-oxide ⇌ 4,5-Dihydro-4-hydroxy-5-S-glutathionyl-benzo[a]pyrene  (cytosol)
   Genes: NP_415359.4

20. 7,8-dihydro-7-hydroxy-8-S-glutathionyl-benzo[a]pyrene hydrolase (rxn04887_c0), EC 2.5.1.18
   GSH + Benzo[a]pyrene-7,8-diol ⇌ H2O + 7,8-Dihydro-7-hydroxy-8-S-glutathionyl-benzo[a]pyrene  (cytosol)
   Genes: NP_415359.4

21. 7,8-dihydro-7-hydroxy-8-S-glutathionyl-benzo[a]pyrene hydrolase (rxn15652_c0), EC 2.5.1.18
   GSH + Benzo[a]pyrene-cis-7,8-dihydrodiol ⇌ H2O + 7,8-Dihydro-7-hydroxy-8-S-glutathionyl-benzo[a]pyrene  (cytosol)
   Genes: NP_415359.4

22. 1,2-dibromoethane:glutathione ethylenetransferase (episulfonium-forming) (rxn04916_c0), EC 2.5.1.18
   GSH + 1,2-Dibromoethane ⇌ H+ + 2 HBr + Glutathione episulfonium ion  (cytosol)
   Genes: NP_415359.4

23. 2-bromoacetaldehyde:glutathione S-(formylmethyl)transferase (rxn04919_c0), EC 2.5.1.18
   GSH + 2-Bromoacetaldehyde ⇌ H+ + HBr + S-(Formylmethyl)glutathione  (cytosol)
   Genes: NP_415359.4

24. RX:glutathione R-transferase (rxn06401_c0), EC 2.5.1.18
   GSH + RX ⇌ H+ + HX + R-S-Glutathione  (cytosol)
   Genes: NP_415359.4

25. R-nitrile:glutathione R-transferase (rxn12154_c0), EC 2.5.1.18
   GSH + R-CN ⇌ H+ + HCN + R-S-Glutathione  (cytosol)
   Genes: NP_415359.4

26. 4-glutathionyl cyclophosphamide hydrolase (rxn11808_c0), EC 2.5.1.18
   GSH + Aldophosphamide → H2O + 4-Glutathionyl cyclophosphamide  (cytosol)
   Genes: NP_415359.4

27. glutathione-S-transferase (rxn16246_c0), EC 2.5.1.18
   GSH + 2,3-Epoxyaflatoxin B1 ⇌ Aflatoxin B1exo-8,9-epoxide-GSH  (cytosol)
   Genes: NP_415359.4

28. maleylacetate reductase (rxn16086_c0), EC 1.3.1.32
   H+ + NADH + 5-Methylmaleylacetate → NAD + 2-Methyl-3-oxoadipate  (cytosol)
   Genes: NP_414846.1 or NP_415816.1 or NP_415903.4 or NP_415933.1 or NP_415961.1 or NP_416042.2 or NP_417147.1 or NP_418045.4